pyrimidine deoxyribonucleotides dephosphorylation in an organism or community that the file does not name
Subsystem of bin_003 (David-Lee86/min-com-choc), a genome-scale metabolic model of an organism or community that the file does not name. It holds 3 reactions and 7 genes.

- 5-hydroxy-CTP + H2O → 5-hydroxy-CMP + diphosphate + H+ in the cytosol. RXN-14188, no gene assigned.
- dUTP + H2O → H+ + dUMP + diphosphate in the cytosol. nucleoside-triphosphate diphosphatase, encoded by (bin_003_contig12_388514_390274_+) or (bin_003_contig4_30704_31573_-) or (bin_003_contig4_83199_83594_+) or (bin_003_contig6_66476_67069_-) or (bin_003_contig12_226847_227467_+) or (bin_003_contig13_18546_19139_+) or (bin_003_contig6_267906_268697_+).
- dCTP + H2O → H+ + dCMP + diphosphate in the cytosol. nucleoside-triphosphate diphosphatase, encoded by (bin_003_contig12_388514_390274_+) or (bin_003_contig4_30704_31573_-) or (bin_003_contig4_83199_83594_+) or (bin_003_contig6_66476_67069_-) or (bin_003_contig12_226847_227467_+) or (bin_003_contig13_18546_19139_+) or (bin_003_contig6_267906_268697_+).